Gut microbiome atlas model msp_1188: Pyrimidine metabolism
Organism: Ruminococcaceae bacterium CIM:MAG 577 (metagenomic species pangenome msp_1188)
48 reactions.
The model file names no subsystems; reactions are grouped by the subsystem or pathway that their identifiers have in BiGG, VMH, KEGG or MetaCyc, so a group may be only a fragment of its pathway.

reaction | equation | compartment | EC | gene rule | PMID
UDPglucose pyrophosphohydrolase | H2O + UDP-glucose -> Glucose-1-phosphate + UMP | cytosol | 3.6.1.8, 3.6.1.9, 3.6.1.45 | - | -
ATP:nucleoside-phosphate phosphotransferase | ATP + UMP <-> ADP + UDP | cytosol | 2.7.4.4, 2.7.4.14, 2.7.4.22, 2.7.4.- | - | -
Uridine 5'-monophosphate phosphohydrolase | H2O + UMP -> Phosphate + H+ + Uridine | cytosol | 3.1.3.5, 3.1.3.5 | - | -
ATP:uridine 5'-phosphotransferase | ATP + Uridine -> ADP + UMP | cytosol | 2.7.1.48 | - | -
Orotidine-5'-phosphate carboxy-lyase | H+ + Orotidylic acid <-> CO2 + UMP | cytosol | 4.1.1.23 | - | -
UTP:uridine 5'-phosphotransferase | UTP + Uridine -> UDP + UMP | cytosol | 2.7.1.48 | - | -
GTP:uridine 5'-phosphotransferase | GTP + Uridine -> GDP + UMP | cytosol | 2.7.1.48 | - | -
ITP:uridine 5'-phosphotransferase | ITP + Uridine -> IDP + UMP | cytosol | 2.7.1.48 | - | -
Uridine:orthophosphate ribosyltransferase | Phosphate + H+ + Uridine <-> Uracil + Ribose 1-phosphate | cytosol | 2.4.2.2, 2.4.2.3 | - | -
UMP:pyrophosphate phosphoribosyltransferase | Uracil + PRPP -> PPi + UMP | cytosol | 2.4.2.9 | - | -
5,6-Dihydrouracil:NAD+ oxidoreductase | NADH + H+ + Uracil -> NAD + Hydrouracil | cytosol | 1.3.1.1 | - | -
Uracil hydro-lyase (adding D-ribose 5-phosphate) | Uracil + ribose-5-phosphate -> H2O + Pseudouridine 5'-phosphate | cytosol | 4.2.1.70 | - | -
deoxyuridine:orthophosphate 2-deoxy-D-ribosyltransferase | Phosphate + H+ + Deoxyuridine <-> Uracil + deoxyribose-1-phosphate | cytosol | 2.4.2.1, 2.4.2.4, 2.4.2.23, 2.4.2.2 | - | -
Thymidine:orthophosphate deoxyribosyltransferase | Phosphate + H+ + Thymidine <-> Thymine + deoxyribose-1-phosphate | cytosol | 2.4.2.4 | - | -
5,6-Dihydrothymine:NAD+ oxidoreductase | NADH + H+ + Thymine -> NAD + Dihydrothymine | cytosol | 1.3.1.1 | - | -
Cytidine:orthophosphate alpha-D-ribosyltransferase | Phosphate + H+ + Cytidine <-> Cytosine + Ribose 1-phosphate | cytosol | 2.4.2.2 | - | -
dGTP:uridine 5'-phosphotransferase | dGTP + Uridine -> UMP + dGDP | cytosol | 2.7.1.48 | - | -
dUTP:uridine 5'-phosphotransferase | Uridine + dUTP -> UMP + dUDP | cytosol | 2.7.1.48 | - | -
Cytidine-5'-monophosphate phosphohydrolase | H2O + CMP -> Phosphate + H+ + Cytidine | cytosol | 3.1.3.5, 3.1.3.5 | - | -
ATP:cytidine 5'-phosphotransferase | ATP + Cytidine -> ADP + CMP | cytosol | 2.7.1.48 | - | -
UTP:cytidine 5'-phosphotransferase | UTP + Cytidine -> UDP + CMP | cytosol | 2.7.1.48 | - | -
GTP:cytidine 5'-phosphotransferase | GTP + Cytidine -> GDP + CMP | cytosol | 2.7.1.48 | - | -
ITP:cytidine 5'-phosphotransferase | ITP + Cytidine -> CMP + IDP | cytosol | 2.7.1.48 | - | -
Cytidine aminohydrolase | H2O + H+ + Cytidine -> NH3 + Uridine | cytosol | 3.5.4.5 | - | -
dGTP:cytidine 5'-phosphotransferase | dGTP + Cytidine -> CMP + dGDP | cytosol | 2.7.1.48 | - | -
dUTP:cytidine 5'-phosphotransferase | dUTP + Cytidine -> CMP + dUDP | cytosol | 2.7.1.48 | - | -
ATP:CMP phosphotransferase | ATP + CMP <-> ADP + CDP | cytosol | 2.7.4.14 | - | -
N-Carbamoyl-beta-alanine amidohydrolase | H2O + 2 H+ + 3-Ureidopropanoate -> CO2 + NH3 + beta-Alanine | cytosol | 3.5.1.6 | - | -
P1,P4-Bis(5'-nucleosyl)-tetraphosphate nucleotidohydrolase | H2O + UppppU -> UTP + UMP | cytosol | 3.6.1.17 | - | -
UTP:ammonia ligase(ADP-forming) | H2O + ATP + L-Glutamine + UTP -> ADP + Phosphate + L-Glutamate + CTP + 2 H+ | cytosol | 6.3.4.2 | - | -
CTP pyrophosphohydrolase | H2O + CTP -> PPi + CMP | cytosol | 3.6.1.8 | - | -
Uridine triphosphate pyrophosphohydrolase | H2O + UTP -> PPi + UMP | cytosol | 3.6.1.8, 3.6.1.19 | - | -
Ribonucleotide reductase: UTP | UTP + trdrd -> H2O + dUTP + trdox | cytosol | 1.17.4.2 | - | -
dUTP nucleotidohydrolase | H2O + dUTP -> PPi + dUMP | cytosol | 3.6.1.19, 3.6.1.23 | - | -
5'-nucleotidase (dUMP) | H2O + dUMP -> Phosphate + H+ + Deoxyuridine | cytosol | 3.1.3.5, 3.1.3.5 | - | -
ATP:deoxyuridine 5'-phosphotransferase | ATP + Deoxyuridine -> ADP + dUMP | cytosol | 2.7.1.21 | - | -
Carbamoyl-phosphate:L-aspartate carbamoyltransferase | L-Aspartate + Carbamoylphosphate -> Phosphate + 2 H+ + N-Carbamoyl-L-aspartate | cytosol | 2.1.3.2 | - | -
(S)-Dihydroorotate amidohydrolase | H2O + S-Dihydroorotate <-> H+ + N-Carbamoyl-L-aspartate | cytosol | 3.5.2.3 | - | -
Orotidine-5'-phosphate:pyrophosphate phosphoribosyltransferase | PRPP + Orotate -> PPi + Orotidylic acid | cytosol | 2.4.2.10 | - | -
ATP:dTMP phosphotransferase | ATP + dTMP <-> ADP + dTDP | cytosol | 2.7.4.12, 2.7.4.9 | - | -
Deoxycytidine aminohydrolase | H2O + H+ + Deoxycytidine -> NH3 + Deoxyuridine | cytosol | 3.5.4.14, 3.5.4.5 | - | -
2',3'-Cyclic UMP 3'-nucleotidohydrolase | H2O + 2',3'-Cyclic UMP -> 3'-UMP | cytosol | 3.1.4.16 | - | -
Uridine 3'-monophosphate phosphohydrolase | H2O + 3'-UMP -> Phosphate + H+ + Uridine | cytosol | 3.1.3.6 | - | -
2',3'-Cyclic CMP 3'-nucleotidohydrolase | H2O + 2',3'-Cyclic CMP -> 3'-CMP | cytosol | 3.1.4.16 | - | -
Cytidine 3'-phosphate phosphohydrolase | H2O + 3'-CMP -> Phosphate + H+ + Cytidine | cytosol | 3.1.3.6 | - | -
3-Ureidoisobutyrate amidohydrolase | H2O + 2 H+ + 3-Ureidoisobutyrate -> CO2 + NH3 + 3-Aminoisobutanoate | cytosol | 3.5.1.6 | - | -
TRDR | NADP + trdrd -> NADPH + H+ + trdox | cytosol | 1.6.4.5, 1.8.1.9 | - | -
2'-Deoxyuridine 5'-diphosphate:oxidized-thioredoxin | UDP + trdrd -> H2O + dUDP + trdox | cytosol | 1.17.4.1 | - | -